One subsystem of Gut microbiome atlas model msp_0706, a genome-scale metabolic model of Dorea sp. Marseille-P4003 (metagenomic species pangenome msp_0706): 4 reactions.
The model file names no subsystems; reactions are grouped by the subsystem or pathway that their identifiers have in BiGG, VMH, KEGG or MetaCyc, so a group may be only a fragment of its pathway.

- 5-Dehydro-4-deoxy-D-glucarate <=> Pyruvate + Tartronate semialdehyde in the cytosol. 5-Dehydro-4-deoxy-D-glucarate tartronate-semialdehyde-lyase (EC 4.1.2.20), no gene assigned.
- Pyruvate + Tartronate semialdehyde <=> 2-Dehydro-3-deoxy-D-glucarate in the cytosol. rxn02346 (EC 4.1.2.20), no gene assigned.
- 2 H2O + NAD + Glucurone => NADH + 3 H+ + D-Glucarate in the cytosol. D-Glucuronolactone:NAD+ oxidoreductase (EC 1.2.1.3), no gene assigned.
- H2O + L-Galactose 1-phosphate => Phosphate + H+ + L-Galactose in the cytosol. rxn07489 (EC 3.1.3.-), no gene assigned.

Subsystem: Ascorbate and aldarate metabolism